One subsystem of Path2Models BMID000000141112, a genome-scale metabolic model of Pyrobaculum islandicum (strain DSM 4184 / JCM 9189): 2 reactions and 17 genes.
The model assigns no subsystems; reactions are grouped by the KEGG pathway of their KEGG reaction, so a group may be only a fragment of its pathway. Arrows are two-way because the pipeline did not curate directions.

1. R08035, EC 1.8.99.3
   2,4,6-triaminotoluene <-> 2,4-Diamino-6-hydroxylaminotoluene  (intracellular)
   Genes: dsrB or dsrA

2. R08034, EC 1.12.7.2, 1.12.99.6, 1.2.7.1, 1.2.7.4, 1.2.99.2, 2.1.1.245
   2,4-Diamino-6-nitrotoluene <-> 2,4-Diamino-6-hydroxylaminotoluene  (intracellular)
   Genes: PISL_RS01670 or PISL_RS01675 or PISL_RS01680 or PISL_RS02550 or PISL_RS02555 or PISL_RS02560 or porB or PISL_RS06320 or PISL_RS06325 or PISL_RS06330 or porB or cutA or PISL_RS09160 or PISL_RS09165 or PISL_RS01020 or PISL_RS01035

Subsystem: Nitrotoluene degradation